AGORA2 Bacillus cereus BDRD ST196: Unassigned
Organism: Bacillus cereus BDRD ST196
5 reactions and 8 genes.

1. Propanoate:CoA ligase (AMP-forming) irreversible (r0318i)
   ATP + proton + Propionate → Propinol adenylate + Diphosphate  (cytosol)
   Genes: BCERE0014_RS21455

2. Propinol Adenylate:Coa Ligase (AMP-Forming) Ec:6.2.1.17 Ec:6.2.1.1 (r0220)
   Propinol adenylate + Coenzyme A ⇌ AMP + proton + Propanoyl-CoA  (cytosol)
   Genes: BCERE0014_RS21455

3. ATP:(R)-Glycerate 3-Phosphotransferase Ec:2.7.1.31 (r0339)
   ATP + D-glycerate → 3-Phospho-D-glycerate + ADP + proton  (cytosol)
   Genes: BCERE0014_RS03505 or WP_002029354.1 or BCERE0014_RS11900 or BCERE0014_RS00770 or BCERE0014_RS10245 or BCERE0014_RS06125

4. Isocitrate:NADP+ Oxidoreductase (Decarboxylating) Ec:1.1.1.42 (r0422)
   Isocitrate + Nicotinamide adenine dinucleotide phosphate ⇌ oxalatosuccinate(3-) + proton + Nicotinamide adenine dinucleotide phosphate - reduced  (cytosol)
   Genes: BCERE0014_RS21140

5. Oxalosuccinate:NADP+ Oxidoreductase (Decarboxylating) Ec:1.1.1.42 (r0082)
   oxalatosuccinate(3-) + proton → 2-Oxoglutarate + Carbon dioxide  (cytosol)
   Genes: BCERE0014_RS21140

Genes: BCERE0014_RS21140, BCERE0014_RS21455, BCERE0014_RS03505, WP_002029354.1, BCERE0014_RS11900, BCERE0014_RS00770, BCERE0014_RS10245, BCERE0014_RS06125